blankName (QuantitativeBiology/ai-hackathon-humangem): Metabolism of other amino acids
Organism: Homo sapiens
23 reactions and 28 genes.

- ATP + H+ + selenate → adenylylselenate + PPi in the cytosol. ATP:selenate adenylyltransferase (EC 2.7.7.4), encoded by PAPSS1 or PAPSS2.
- adenylylselenate + ATP → 3-phosphoadenylylselenate + ADP + H+ in the cytosol. ATP:adenylylsulfate 3'-phosphotransferase (EC 2.7.1.25), encoded by PAPSS1 or PAPSS2.
- 3-phosphoadenylylselenate + NADPH → H+ + NADP+ + PAP + selenite in the cytosol. MAR07130, no gene assigned.
- 4 H+ + 3 NADPH + selenite ⇌ 3 H2O + 3 NADP+ + selenide in the cytosol. hydrogen selenide:NADP+ oxidoreductase (EC 1.8.1.9), encoded by TXNRD2 or TXNRD3 or TXNRD1.
- ATP + H2O + selenide → AMP + Pi + selenophosphate in the cytosol. ATP:selenide, water phosphotransferase (EC 2.7.9.3), encoded by SEPHS1 or SEPHS2.
- alanine + H+ + pyridoxal-phosphate + selenide ⇌ pyridoxine-phosphate + selenocysteine in the cytosol. L-selenocysteine selenide-lyase (L-alanine-forming) (EC 4.4.1.16), encoded by SCLY.
- H2O + selenocystathionine ⇌ 2-oxobutyrate + H+ + NH3 + selenocysteine in the cytosol. Selenocystathionine Lysteine-lyase (deaminating) (EC 4.4.1.1), encoded by CTH.
- H2O + selenomethionine ⇌ 2-oxobutyrate + H+ + methaneselenol + NH3 in the cytosol. Selenomethionine methanethiol-lyase (deaminating) (EC 4.4.1.1), encoded by CTH.
- H+ + SAH + se-methyl-L-selenocysteine ⇌ SAM + selenocysteine in the cytosol. S-Adenosyl-L-methionine:thiol S-methyltransferase (EC 2.1.1.9), no gene assigned.
- H2O + selenocystathionine → selenohomocysteine + serine in the cytosol. L-Serine hydro-lyase (adding homocysteine) (EC 4.2.1.22), encoded by CBS.
- H2O + se-adenosyl-L-selenohomocysteine ⇌ adenosine + selenohomocysteine in the cytosol. Se-Adenosylselenohomocysteine hydrolase (EC 3.3.1.1), encoded by AHCY or AHCYL2.
- H+ + NADPH + O2 + selenomethionine → H2O + NADP+ + selenomethionine-se-oxide in the cytosol. MAR07138 (EC 1.14.13.8), encoded by FMO3 or FMO1 or FMO4 or FMO2 or FMO5. PMID 17173378, 15037206.
- ATP + H2O + selenomethionine ⇌ Pi + PPi + se-adenosylselenomethionine in the cytosol. ATP:L-selenomethione S-adenosyltransferase (EC 2.5.1.6), encoded by MAT2B or MAT1A or MAT2A.
- H2O + se-methyl-L-selenocysteine → H+ + methaneselenol + NH3 + pyruvate in the cytosol. Se-methyl-L-selenocysteine methaneselenol-lyase (deaminating (EC 4.4.1.16), encoded by SCLY.
- ATP + selenomethionine + tRNA(met) → AMP + PPi + selenomethionyl-tRNA(met) in the cytosol. Selenomethionine:tRNAMet ligase (AMP-forming) (EC 6.1.1.10), encoded by MARS1 or MARS2.
- D-alanine + FAD + H2O → FADH2 + H+ + NH3 + pyruvate in the peroxisome. D-alanine:oxygen oxidoreductase (deaminating) (EC 1.4.3.3), encoded by DAO.
- DNA + se-adenosylselenomethionine → DNA-5-methylcytosine + H+ + se-adenosyl-L-selenohomocysteine in the nucleus. MAR08640 (EC 2.1.1.37), encoded by (DNMT3B and DNMT1) or TRDMT1 or DNMT3A or DNMT3L.
- D-arginine + FAD + H2O → 5-guanidino-2-oxopentanoate + FADH2 + H+ + NH3 in the peroxisome. D-Arginine:oxygen oxidoreductase (deaminating) (EC 1.4.3.3), encoded by DAO.
- D-ornithine + FAD + H2O → 5-amino-2-oxopentanoic acid + FADH2 + H+ + NH3 in the peroxisome. D-Ornithine:oxygen oxidoreductase (deaminating) (EC 1.4.3.3), encoded by DAO.
- 5-methyl-THF + selenohomocysteine → H+ + THF + selenomethionine in the nucleus. Methionine Synthase (EC 2.1.1.13), no gene assigned.
- 5-methyl-THF + selenohomocysteine → H+ + selenomethionine + THF in the endoplasmic reticulum. Methionine Synthase (EC 2.1.1.13), no gene assigned.
- H+ + NADPH + O2 + selenomethionine → H2O + NADP+ + selenomethionine-se-oxide in the endoplasmic reticulum. Flavin-Containing Monooxygenase (EC 1.14.13.8), encoded by FMO3 or FMO1 or FMO4 or FMO2 or FMO5.
- H+ + hypotaurine + NADH + O2 → H2O + NAD+ + taurine in the cytosol. MAR13083, encoded by FMO1. PMID 32156684.

Genes: PAPSS1, PAPSS2, TXNRD2, TXNRD3, TXNRD1, SEPHS1, SEPHS2, SCLY, CTH, CBS, AHCY, AHCYL2, FMO3, FMO1, FMO4, FMO2, FMO5, MAT2B, MAT1A, MAT2A, MARS1, MARS2, DAO, DNMT3B, DNMT1, TRDMT1, DNMT3A, DNMT3L